Aminosugar metabolism in Enterococcus faecalis ERV25
Subsystem of AGORA2 Enterococcus faecalis ERV25, a genome-scale metabolic model of Enterococcus faecalis ERV25, version 2.01. It holds 15 reactions and 24 genes.

1. N-Acetylglucosamine Kinase (ACGAMK), EC 2.7.1.59
   N-acetyl-D-glucosamine + ATP => N-acetyl-D-glucosamine 6-phosphate(2-) + ADP + H+  (cytosol)

2. Phosphoacetylglucosamine Mutase (ACGAMPM), EC 5.4.2.3
   N-acetyl-D-glucosamine 6-phosphate(2-) <=> N-Acetyl-D-glucosamine 1-phosphate  (cytosol)
   Genes: HMPREF1331_RS16330 or WP_002356179.1

3. UDP-N-Acetylglucosamine Diphosphorylase (UAGDP), EC 2.7.7.23
   N-Acetyl-D-glucosamine 1-phosphate + H+ + UTP => Diphosphate + UDP-N-acetyl-alpha-D-glucosamine(2-)  (cytosol)
   Genes: 1134788.3.1938_5_4.peg

4. UDP-N-acetylglucosamine 2-epimerase (UAG2E), EC 5.1.3.14
   UDP-N-acetyl-alpha-D-glucosamine(2-) <=> UDP-N-acetyl-D-mannosamine  (cytosol)
   Genes: HMPREF1331_RS04460 or WP_002415852.1

5. beta-1,4-N-acetylmannosaminyltransferase (UACMAMAT), EC 2.4.1.187
   UDP-N-acetyl-D-mannosamine + Undecaprenyl diphospho N-acetyl-glucosamine <=> N-Acetyl-beta-D-mannosaminyl-1,4-N-acetyl-D- glucosaminyldiphosphoundecaprenol + H+ + UDP  (cytosol)
   Genes: HMPREF1331_RS10745

6. UDP-N-acetyl-D-glucosamine 2-epimerase (Hydrolysis) (UAG2EMA), EC 3.2.1.183, 5.1.3.14, 5.1.3.7
   H2O + UDP-N-acetyl-alpha-D-glucosamine(2-) <=> N-acetyl-D-mannosamine + H+ + UDP  (cytosol)
   Genes: HMPREF1331_RS04460 or WP_002415852.1

7. N-Acetyl-D-Mannosamine Kinase (AMANK), EC 2.7.1.60
   N-acetyl-D-mannosamine + ATP => N-acetyl-D-mannosamine 6-phosphate(2-) + ADP + H+  (cytosol)
   Genes: WP_002360061.1

8. N-acetylmannosamine 6-phosphate epimerase (AMANAPEr), EC 5.1.3.9
   N-acetyl-D-mannosamine 6-phosphate(2-) <=> N-acetyl-D-glucosamine 6-phosphate(2-)  (cytosol)
   Genes: WP_002370615.1 or HMPREF1331_RS12085 or WP_002358533.1

9. N-Acetylglucosamine-6-Phosphate Deacetylase (AGDC), EC 3.5.1.25
   N-acetyl-D-glucosamine 6-phosphate(2-) + H2O => Acetate + D-Glucosamine 6-phosphate  (cytosol)
   Genes: WP_002357814.1 or HMPREF1331_RS11505

10. Glucosamine-6-Phosphate Deaminase (G6PDA), EC 3.5.99.6
   D-Glucosamine 6-phosphate + H2O => D-Fructose 6-phosphate + Ammonium  (cytosol)
   Genes: HMPREF1331_RS18970 or WP_002383707.1 or HMPREF1331_RS18895

11. Glutamine-Fructose-6-Phosphate Transaminase (GF6PTA), EC 2.6.1.16
   D-Fructose 6-phosphate + L-glutamine => D-Glucosamine 6-phosphate + L-glutamate  (cytosol)
   Genes: 1134788.3.2215.peg

12. UDP-N-Acetylglucosamine 4-Epimerase (UAG4E), EC 5.1.3.7
   UDP-N-acetyl-alpha-D-glucosamine(2-) <=> UDP-N-acetyl-D-galactosamine(2-)  (cytosol)
   Genes: HMPREF1331_RS04870 or HMPREF1331_RS15075

13. UDP-N-acetylglucosamine 1-carboxyvinyltransferase (EC 2.5.1.7) (UAGCVT_r)
   Phosphoenolpyruvate + UDP-N-acetyl-alpha-D-glucosamine(2-) <=> phosphate + UDP-N-acetyl-3-O-(1-carboxyvinyl)-D-glucosamine  (cytosol)
   Genes: WP_002356562.1 or HMPREF1331_RS10725 or WP_002357969.1 or HMPREF1331_RS12680

14. UDPglucosamine 4-epimerase (G4E)
   UDP-glucosamine <=> UDP-galactosamine  (cytosol)
   Genes: HMPREF1331_RS15075 or HMPREF1331_RS04870

15. UDPgalactopyranose mutase (UDPGALM), EC 5.4.99.9
   UDP-D-galactose(2-) => UDP-D-galacto-1,4-furanose  (cytosol)
   Genes: WP_002382697.1 or HMPREF1331_RS08815

Genes: HMPREF1331_RS16330, WP_002356179.1, WP_002357814.1, HMPREF1331_RS11505, WP_002370615.1, HMPREF1331_RS12085, WP_002358533.1, WP_002360061.1, HMPREF1331_RS15075, HMPREF1331_RS04870, HMPREF1331_RS18970, WP_002383707.1, HMPREF1331_RS18895, 1134788.3.2215.peg, HMPREF1331_RS10745, HMPREF1331_RS04460, WP_002415852.1, WP_002356562.1, HMPREF1331_RS10725, WP_002357969.1, HMPREF1331_RS12680, 1134788.3.1938_5_4.peg, WP_002382697.1, HMPREF1331_RS08815